GCF_902374605.1 (pascalaldo/bigg_models_data): Cell Envelope Biosynthesis
Organism: an organism or community that the file does not name
18 reactions and 23 genes.
The model file names no subsystems; reactions are grouped by the subsystem or pathway that their identifiers have in BiGG, VMH, KEGG or MetaCyc, so a group may be only a fragment of its pathway.

1. D-alanine-D-alanine ligase (reversible), EC 6.3.2.4
   2 D-Alanine + ATP <-> ADP + D-Alanyl-D-alanine + H+ + Phosphate  (cytosol)
   Genes: CLOINNGCF_902374605_07095 or CLOINNGCF_902374605_20840

2. UDP-N-acetylmuramoyl-L-alanyl-D-glutamyl-meso-2,6-diaminopimeloyl-D-alanyl-D-alanine synthetase, EC 6.3.2.10
   D-Alanyl-D-alanine + ATP + UDP-N-acetylmuramoyl-L-alanyl-D-gamma-glutamyl-meso-2,6-diaminopimelate -> ADP + H+ + Phosphate + UDP-N-acetylmuramoyl-L-alanyl-D-glutamyl-meso-2,6-diaminopimeloyl-D-alanyl-D-alanine  (cytosol)
   Genes: CLOINNGCF_902374605_10810 or CLOINNGCF_902374605_20845

3. Phospho-N-acetylmuramoyl-pentapeptide-transferase (meso-2,6-diaminopimelate), EC 2.7.8.13
   Undecaprenyl phosphate + UDP-N-acetylmuramoyl-L-alanyl-D-glutamyl-meso-2,6-diaminopimeloyl-D-alanyl-D-alanine -> Undecaprenyl-diphospho-N-acetylmuramoyl-L-alanyl-D-glutamyl-meso-2,6-diaminopimeloyl-D-alanyl-D-alanine + UMP  (cytosol)
   Genes: CLOINNGCF_902374605_11010

4. UDP-N-acetylglucosamine-N-acetylmuramyl-(pentapeptide)pyrophosphoryl-undecaprenol N-acetylglucosamine transferase, EC 2.4.1.227
   UDP-N-acetyl-D-glucosamine + Undecaprenyl-diphospho-N-acetylmuramoyl-L-alanyl-D-glutamyl-meso-2,6-diaminopimeloyl-D-alanyl-D-alanine -> H+ + Undecaprenyl-diphospho-N-acetylmuramoyl-(N-acetylglucosamine)-L-ala-D-glu-meso-2,6-diaminopimeloyl-D-ala-D-ala + UDP  (cytosol)
   Genes: CLOINNGCF_902374605_10165

5. Fatty-acid-CoA thioesterase (tetradecanoate), EC 3.1.2.2
   H2O + Tetradecanoyl-CoA (n-C14:0CoA) -> Coenzyme A + H+ + Tetradecanoate (n-C14:0)  (cytosol)

6. Glucosamine-1-phosphate N-acetyltransferase, EC 2.3.1.157, 2.3.1.4
   Acetyl-CoA + D-Glucosamine 1-phosphate -> N-Acetyl-D-glucosamine 1-phosphate + Coenzyme A + H+  (cytosol)
   Genes: CLOINNGCF_902374605_03295 or CLOINNGCF_902374605_03430 or CLOINNGCF_902374605_13415 or CLOINNGCF_902374605_19320

7. UDP-N-acetylglucosamine diphosphorylase, EC 2.7.7.23
   N-Acetyl-D-glucosamine 1-phosphate + H+ + UTP -> Diphosphate + UDP-N-acetyl-D-glucosamine  (cytosol)
   Genes: CLOINNGCF_902374605_03295 or CLOINNGCF_902374605_03430 or CLOINNGCF_902374605_13415 or CLOINNGCF_902374605_19320

8. UDP-N-acetylglucosamine 1-carboxyvinyltransferase, EC 2.5.1.7
   Phosphoenolpyruvate + UDP-N-acetyl-D-glucosamine -> Phosphate + UDP-N-acetyl-3-O-(1-carboxyvinyl)-D-glucosamine  (cytosol)
   Genes: CLOINNGCF_902374605_13525

9. UDP-N-acetylenolpyruvoylglucosamine reductase, EC 1.3.1.98
   H+ + Nicotinamide adenine dinucleotide phosphate - reduced + UDP-N-acetyl-3-O-(1-carboxyvinyl)-D-glucosamine -> Nicotinamide adenine dinucleotide phosphate + UDP-N-acetylmuramate  (cytosol)
   Genes: CLOINNGCF_902374605_09730 or CLOINNGCF_902374605_10160

10. UDP-N-acetylmuramoyl-L-alanine synthetase, EC 6.3.2.8
   L-Alanine + ATP + UDP-N-acetylmuramate -> ADP + H+ + Phosphate + UDP-N-acetylmuramoyl-L-alanine  (cytosol)
   Genes: CLOINNGCF_902374605_08540

11. UDP-N-acetylmuramoyl-L-alanyl-D-glutamate synthetase, EC 6.3.2.9
   ATP + D-Glutamate + UDP-N-acetylmuramoyl-L-alanine -> ADP + H+ + Phosphate + UDP-N-acetylmuramoyl-L-alanyl-D-glutamate  (cytosol)
   Genes: CLOINNGCF_902374605_11005

12. UDP-N-acetylmuramoyl-L-alanyl-D-glutamyl-meso-2,6-diaminopimelate synthetase, EC 6.3.2.13
   Meso-2,6-Diaminoheptanedioate + ATP + UDP-N-acetylmuramoyl-L-alanyl-D-glutamate -> ADP + H+ + Phosphate + UDP-N-acetylmuramoyl-L-alanyl-D-gamma-glutamyl-meso-2,6-diaminopimelate  (cytosol)
   Genes: CLOINNGCF_902374605_07775

13. UTP-glucose-1-phosphate uridylyltransferase (irreversible), EC 2.7.7.64, 2.7.7.9
   D-Glucose 1-phosphate + H+ + UTP -> Diphosphate + UDPglucose  (cytosol)
   Genes: CLOINNGCF_902374605_03295 or CLOINNGCF_902374605_19320

14. Glutamine-fructose-6-phosphate transaminase, EC 2.6.1.16
   D-Fructose 6-phosphate + L-Glutamine -> D-Glucosamine 6-phosphate + L-Glutamate  (cytosol)
   Genes: CLOINNGCF_902374605_06650 or CLOINNGCF_902374605_16030 or CLOINNGCF_902374605_16820

15. Phosphoglucosamine mutase, EC 5.4.2.10
   D-Glucosamine 1-phosphate <-> D-Glucosamine 6-phosphate  (cytosol)
   Genes: CLOINNGCF_902374605_05855

16. Glutamate racemase, EC 5.1.1.3
   D-Glutamate <-> L-Glutamate  (cytosol)
   Genes: CLOINNGCF_902374605_18495

17. Myo-inositol 1-phosphatase, EC 3.1.3.25
   H2O + 1D-myo-Inositol 1-phosphate -> Myo-Inositol + Phosphate  (cytosol)
   Genes: CLOINNGCF_902374605_12045

18. Undecaprenyl-diphosphatase
   H2O + Undecaprenyl diphosphate -> H+ + Phosphate + Undecaprenyl phosphate  (cytosol)
   Genes: CLOINNGCF_902374605_11000